AGORA2 Bifidobacterium pullorum DSM 20433: Pyrimidine synthesis
Organism: Bifidobacterium pullorum DSM 20433
9 reactions and 18 genes.

1. Carbamoyl-Phosphate Synthase (Glutamine-Hydrolysing), EC 6.3.5.5
   2 ATP + L-glutamine + Water + Bicarbonate → 2 ADP + Carbamoyl phosphate + L-glutamate + 2 proton + hydrogenphosphate  (cytosol)
   Genes: OU11_RS00910 and OU11_RS00905
   Rhea 18636; KEGG R00575; MetaNetX MNXR96485

2. aspartate carbamoyltransferase, EC 2.1.3.2
   L-aspartate + Carbamoyl phosphate → N-Carbamoyl-L-aspartate + proton + hydrogenphosphate  (cytosol)
   Genes: OU11_RS03945 or OU11_RS03950
   Rhea 20016; KEGG R01397; MetaNetX MNXR96080

3. Dihydroorotase, EC 3.5.2.3
   (S)-dihydroorotate + Water ⇌ N-Carbamoyl-L-aspartate + proton  (cytosol)
   Genes: OU11_RS03955
   Rhea 24299; KEGG R01993; MetaNetX MNXR97428

4. CTP Synthase (Glutamine), EC 6.3.4.2
   ATP + L-glutamine + Water + UTP → ADP + CTP + L-glutamate + 2 proton + hydrogenphosphate  (cytosol)
   Genes: OU11_RS03700
   Rhea 26429; KEGG R00573; MetaNetX MNXR96945

5. dihydoorotic acid dehydrogenase (quinone8), EC 1.3.5.2
   (S)-dihydroorotate + Ubiquinone-8 → Orotate + Ubiquinol-8  (cytosol)
   Genes: (OU11_RS03970 and OU11_RS03965) or (OU11_RS05115 or OU11_RS02865)
   MetaNetX MNXR68704

6. Orotidine-5-phosphate pyrophosphate phosphoribosyltransferase, EC 2.4.2.10
   Orotate + 5-Phospho-alpha-D-ribose 1-diphosphate → Orotidine 5-phosphate + Diphosphate  (cytosol)
   Genes: OU11_RS03975
   MetaNetX MNXR69599

7. Orotidine-5-Phosphate Decarboxylase, EC 4.1.1.23
   proton + Orotidine 5-phosphate → Carbon dioxide + UMP  (cytosol)
   Genes: OU11_RS03960 or OU11_RS00900
   Rhea 11599; KEGG R00965; MetaNetX MNXR102190

8. dihydroorotic acid (menaquinone-8), EC 1.3.5.2
   (S)-dihydroorotate + Menaquinone 8 → Menaquinol 8 + Orotate  (cytosol)
   Genes: (OU11_RS03965 and OU11_RS03970) or (OU11_RS05115 or OU11_RS02865)
   MetaNetX MNXR26702

9. yUMP synthetase, EC 4.2.1.70
   alpha-D-Ribose 5-phosphate + uracil ⇌ Water + Pseudouridine 5-phosphate  (cytosol)
   Genes: (OU11_RS05740 and OU11_RS05710) or (OU11_RS04525 and OU11_RS01260 and unknown gene and OU11_RS04315 and unknown genes
   MetaNetX MNXR70083

Genes: OU11_RS03945, OU11_RS03950, OU11_RS00910, OU11_RS00905, OU11_RS03700, OU11_RS03970, OU11_RS03965, OU11_RS05115, OU11_RS02865, OU11_RS03955, OU11_RS03960, OU11_RS00900, OU11_RS03975, OU11_RS05740, OU11_RS05710, OU11_RS04525, OU11_RS01260, OU11_RS04315